One subsystem of B_uniformis (behzadk/ParaGEM), a genome-scale metabolic model of an organism or community that the file does not name: 4 reactions and 7 genes.
The model file names no subsystems; reactions are grouped by the subsystem or pathway that their identifiers have in BiGG, VMH, KEGG or MetaCyc, so a group may be only a fragment of its pathway.

1. Fumarate reductase / succinate dehydrogenase (irreversible) (periplasmic, membrane potential dissipating)
   Menaquinone 8 [cytosol] + Succinate [cytosol] + 2 H+ [periplasm] → Fumarate [cytosol] + 2 H+ [cytosol] + Menaquinol 8 [cytosol]
   Genes: EDO52525_1 and EDO52526_1 and EDO52527_1

2. Isobutyryl-CoA mutase, EC 5.4.99.13
   Butanoyl-CoA ⇌ Isobutyryl-CoA  (cytosol)

3. Inositol 2-dehydrogenase, EC 1.1.1.18
   Myo-Inositol + Nicotinamide adenine dinucleotide → H+ + Nicotinamide adenine dinucleotide - reduced + 2-Inosose  (cytosol)
   Genes: EDO52058_1 or EDO53061_1 or EDO55281_1

4. Pyruvate,phosphate dikinase., EC 2.7.9.1
   ATP + Phosphate + Pyruvate → AMP + H+ + Phosphoenolpyruvate + Diphosphate  (cytosol)
   Genes: EDO54317_1

Subsystem: Central Metabolism